Xenobiotics metabolism in Salmonella enterica subsp enterica serovar Paratyphi C strain
Subsystem of AGORA2 Salmonella enterica subsp enterica serovar Paratyphi C strain, a genome-scale metabolic model of Salmonella enterica subsp enterica serovar Paratyphi C strain, version 2.01. It holds 47 reactions and 39 genes.

- Aldophosphamide + proton + Nicotinamide adenine dinucleotide - reduced <=> Alcophosphamide + Nicotinamide adenine dinucleotide in the cytosol. alcophosphamide:NAD+ oxidoreductase, encoded by WP_000152565.1 or SPC_RS10810 or SPC_RS09875 or WP_000645183.1 or SPC_RS23015.
- Water + Nicotinamide adenine dinucleotide + o-Formylbenzoic acid <=> 2 proton + Nicotinamide adenine dinucleotide - reduced + Phthalate in the cytosol. 2-carboxybenzaldehyde dehydrogenase, encoded by WP_000799940.1 or WP_001289136.1 or SPC_RS17930.
- 2-Hydroxy-6-oxo-6-(2-carboxyphenyl)-hexa-2,4-dienoate + Water <=> proton + 2-Oxopent-4-enoate + Phthalate in the cytosol. 2-Hydroxy-6-oxo-6-(2-carboxyphenyl)-hexa-2,4-dienoate hydrolase, encoded by SPC_RS08415.
- 2-Hydroxy-6-oxo-(2-aminophenyl)-hexa-2,4-dienoate + Water <=> anthranilate + proton + 2-Oxopent-4-enoate in the cytosol. 2-Hydroxy-6-oxo-(2-aminophenyl)-hexa-2,4-dienoate benzoylhydrolase, encoded by SPC_RS08415.
- 2-Hydroxy-6-oxo-octa-2,4-dienoate + Water <=> proton + 2-Oxopent-4-enoate + Propionate in the cytosol. 2-Hydroxy-6-oxo-octa-2,4-dienoate acylhydrolase, encoded by SPC_RS08415.
- proton + 2,3,5-Trichloro-cis,cis-muconate <=> Hydrochloric Acid + 2,5-Dichloro-carboxymethylenebut-2-en-4-olide in the cytosol. 2-chloro-2,5-dihydro-5-oxofuran-2-acetate lyase, encoded by WP_001129708.1.
- 3-Chloro-cis,cis-muconate + proton <=> Hydrochloric Acid + 4-Carboxymethylenebut-2-en-4-olide in the cytosol. 3-Chloro-cis,cis-muconate cycloisomerisation, encoded by WP_001129708.1.
- Hydrochloric Acid + trans-2-Chlorodienelactone <=> 2,5-Dichloro-cis,cis-muconate + proton in the cytosol. 2,5-Dichloro-cis,cis-muconate synthase, encoded by WP_001129708.1.
- Dichloromethane + Water <=> 2 Hydrochloric Acid + formaldehyde in the cytosol. Dichloromethane chloride-lyase (chloride-hydrolysing), encoded by WP_000281718.1 or SPC_RS16275 or SPC_RS20165.
- formaldehyde + Mycothiol + Nicotinamide adenine dinucleotide <=> proton + Nicotinamide adenine dinucleotide - reduced + S-Formylmycothiol in the cytosol. formaldehyde:NAD+ oxidoreductase (mycothiol-formylating), encoded by WP_000799940.1 or WP_001289136.1 or SPC_RS17930.
- Cyclohexylamine + Water + O2 => Cyclohexanone + Hydrogen peroxide + Ammonium in the cytosol. Cyclohexylamine:oxygen oxidoreductase (deaminating), encoded by WP_000989182.1 or SPC_RS13745.
- 6-Oxohexanoate + proton <=> Cyclohexan-1,2-dione + Water in the cytosol. cyclohexane-1,2-dione acylhydrolase (decyclizing), encoded by SPC_RS07640.
- cis-2-Chlorodienelactone <=> trans-2-Chlorodienelactone in the cytosol. cis-2-Chloro-4-carboxymethylenebut-2-en-1,4-olide cis-trans-isomerase, encoded by SPC_RS07645.
- cis-3-Chloro-2-propene-1-ol + Nicotinamide adenine dinucleotide <=> cis-3-Chloroallyl aldehyde + proton + Nicotinamide adenine dinucleotide - reduced in the cytosol. cis-3-Chloro-2-propene-1-ol:NAD+ oxidoreductase, encoded by SPC_RS23015 or WP_000645183.1 or SPC_RS09875 or SPC_RS10810 or WP_000152565.1.
- Cephalosporin C + Water <=> Acetate + Deacetylcephalosporin C + proton in the cytosol. Cephalosporin-C acetylhdrolase, encoded by WP_000213959.1.
- 2,2-Dialkylglycine + 2 proton + Pyruvate <=> L-alanine + Carbon dioxide + Dialkyl ketone in the cytosol. 2,2-Dialkylglycine carboxylyase(amino-transferring), encoded by WP_000780208.1.
- 3,4-Dichloroaniline + Malonyl-CoA <=> N-(3,4-Dichlorophenyl)-malonamate + Coenzyme A in the cytosol. Malonyl-CoA:3,4-dichloroaniline N-malonyltransferase, encoded by SPC_RS10730 or WP_000200325.1.
- 5,6-Dihydro-5-fluorouracil + Water <=> alpha-Fluoro-beta-ureidopropionic acid + proton in the cytosol. 5,6-dihydro-5-fluorouracil amidohydrolase, encoded by SPC_RS05840.
- 5-Deoxy-5-fluorocytidine + Water + proton <=> 5-Deoxy-5-fluorouridine + Ammonium in the cytosol. 5-deoxy-5-fluorocytidine aminohydrolase, encoded by SPC_RS02740.
- Water + N-Formimino-L-aspartate <=> N-Formyl-L-aspartate + Ammonium in the cytosol. N-Formimino-L-aspartate iminohydrolase, encoded by SPC_RS02665.
- 5-Fluorodeoxyuridine + ATP <=> 5-Fluorodeoxyuridine monophosphate + ADP in the cytosol. ATP:5-fluorodeoxyuridine 5-phosphotransferase, encoded by WP_001173659.1.
- 2-Fluoro-cis,cis-muconate + proton <=> 5-Fluoromuconolactone in the cytosol. 5-fluoromuconolactone lyase (decyclizing), encoded by WP_001129708.1.
- 5-Fluorouridine + ATP <=> 5-Fluorouridine monophosphate + ADP in the cytosol. ATP:5-fluorouridine 5-phosphotransferase, encoded by SPC_RS15105 or WP_000806780.1.
- 5-Fluorouracil + proton + 5-Phospho-alpha-D-ribose 1-diphosphate <=> 5-Fluorouridine monophosphate + Diphosphate in the cytosol. 5-fluorouridine monophosphate:diphosphate phospho-alpha-D-ribosyl-transferase, encoded by SPC_RS06745 or WP_000334205.1.
- ATP + Guanidinoethyl methyl phosphate <=> ADP + proton + N-Phosphoguanidinoethyl methyl phosphate in the cytosol. ATP:guanidinoethyyl-methyl-phosphate phosphotransferase, encoded by SPC_RS05710 or WP_000529555.1.
- Chloral Hydrate + proton + Nicotinamide adenine dinucleotide - reduced => Trichloroethanol + Water + Nicotinamide adenine dinucleotide in the cytosol. Trichloroethanol:NAD+ Oxidoreductase (EC 1.1.1.1), encoded by SPC_RS09875 or SPC_RS10810 or WP_000152565.1 or WP_000645183.1 or SPC_RS23015.
- 2-Hydroxy-4-hydroxymethyl-benzaldehyde + Water + Nicotinamide adenine dinucleotide <=> 4-Hydroxymethylsalicylate + 2 proton + Nicotinamide adenine dinucleotide - reduced in the cytosol. 4-Hydroxymethylsalicylaldehyde: NAD+ Oxidoreductase, encoded by SPC_RS17930 or WP_001289136.1 or WP_000799940.1.
- 1-Hydroxy-2-naphthaldehyde + Water + Nicotinamide adenine dinucleotide <=> 1-Hydroxy-2-naphthoate + 2 proton + Nicotinamide adenine dinucleotide - reduced in the cytosol. 1-Hydroxy-2-naphthaldehyde: NAD+ Oxidoreductase, encoded by SPC_RS17930 or WP_000799940.1 or WP_001289136.1.
- 6-Oxo-2-hydroxycyclohexane-1-carboxyl-CoA + Water <=> 3-Hydroxypimelyl-CoA + proton in the cytosol. 2-hydroxy-6-oxocyclohexane-1-carbonyl-CoA hydrolase (decyclizing), encoded by WP_000425482.1 or SPC_RS07555.
- 6-Ketoxycyclohex-1-ene-1-carboxyl-CoA + 2 Water <=> 3-Hydroxypimelyl-CoA + proton in the cytosol. 6-oxocyclohex-1-ene-1-carbonyl-CoA hydrolase (decyclizing), encoded by SPC_RS08415.
- 4-Hydroxy-5-phenyltetrahydro-1,3-oxazin-2-one + Nicotinamide adenine dinucleotide <=> 5-Phenyl-1,3-oxazinane-2,4-dione + proton + Nicotinamide adenine dinucleotide - reduced in the cytosol. 4-hydroxy-5-phenyltetrahydro-1,3-oxazin-2-one:NAD+ oxidoreductase, encoded by WP_000645183.1 or SPC_RS23015 or SPC_RS09875 or SPC_RS10810 or WP_000152565.1.
- 3-Isopropylbut-3-enoyl-CoA + Water <=> 3-Isopropylbut-3-enoic acid + Coenzyme A + 2 proton in the cytosol. 3-Isopropylbut-3-enoyl-CoA thioesterase, encoded by WP_000425482.1 or SPC_RS07555.
- 4-Isopropenyl-2-ketocyclohexane-1-carboxyl-CoA + Water <=> 3-Isopropenylpimelyl-CoA + proton in the cytosol. 4-Isopropenyl-2-oxy-cyclohexanecarboxyl-CoA Hydrolase, encoded by SPC_RS08415.
- 2-Oxocyclohexane-1-carbonyl-CoA + Water <=> 2 proton + Pimeloyl-CoA in the cytosol. 2-Ketocyclohexane-1-carboxyl-CoA Hydrolase, encoded by SPC_RS07555 or WP_000425482.1.
- ATP + Deoxy-5-methylcytidylate <=> 5-Methyldeoxycytidine diphosphate + ADP in the cytosol. ATP:5-methyldeoxycytidine-5-phosphate phosphotransferase, encoded by WP_000224567.1.
- Water + 2-Hydroxy-3-methylbenzaldehyde + Nicotinamide adenine dinucleotide <=> 3-Methylsalicylate + 2 proton + Nicotinamide adenine dinucleotide - reduced in the cytosol. 3-Methylsalicylaldehyde: NAD+ Oxidoreductase, encoded by WP_000799940.1 or WP_001289136.1 or SPC_RS17930.
- 1-Naphthaldehyde + Water + Nicotinamide adenine dinucleotide <=> alpha-Naphthoic acid + 2 proton + Nicotinamide adenine dinucleotide - reduced in the cytosol. 1-Naphthaldehyde: NAD+ Oxidoreductase, encoded by SPC_RS17930 or WP_000799940.1 or WP_001289136.1.
- 2-Naphthaldehyde + Water + Nicotinamide adenine dinucleotide <=> beta-Naphthoic acid + 2 proton + Nicotinamide adenine dinucleotide - reduced in the cytosol. 2-Naphthaldehyde: NAD+ Oxidoreductase, encoded by SPC_RS17930 or WP_001289136.1 or WP_000799940.1.
- 6-Oxo-2-hydroxy-7-(4-chlorophenyl)-3,8,8-trichloroocta-2E,4E,7E- trienoate + Water <=> 2-(4-Chlorophenyl)-3,3-dichloropropenoate + proton + 2-Hydroxy-3-chloropenta-2,4-dienoate in the cytosol. 6-Oxo-2-hydroxy-7-(4-chlorophenyl)-3,8,8-trichloroocta-2E,4E,7E-trienoate hydrolase, encoded by SPC_RS08415.
- Water + Penicillin <=> proton + Penicilloic acid in the cytosol. Penicillin hydrolase, encoded by SPC_RS05840.
- Water + Penicillin G => Benzylpenicilloic acid + proton in the cytosol. Penicillin G Hydrolase, encoded by SPC_RS05840.
- Water + Paraoxon <=> 4-nitrophenolate + Diethylphosphoric acid + proton in the cytosol. Paraoxon Hydrolase, encoded by SPC_RS02200 or WP_024131651.1.
- Water + Parathion <=> 4-nitrophenolate + Diethylthiophosphoric acid + proton in the cytosol. Parathion Hydrolase, encoded by WP_024131651.1 or SPC_RS02200.
- 2-Phenyl-1,3-propanediol monocarbamate + Nicotinamide adenine dinucleotide <=> 3-Carbamoyl-2-phenylpropionaldehyde + proton + Nicotinamide adenine dinucleotide - reduced in the cytosol. 2-phenyl-1,3-propanediol monocarbamate:NAD+ oxidoreductase, encoded by WP_000645183.1 or SPC_RS23015 or WP_000152565.1 or SPC_RS10810 or SPC_RS09875.
- Nicotinamide adenine dinucleotide + trans-3-Chloro-2-propene-1-ol <=> proton + Nicotinamide adenine dinucleotide - reduced + trans-3-Chloroallyl aldehyde in the cytosol. trans-3-Chloro-2-propene-1-ol:NAD+ oxidoreductase, encoded by SPC_RS23015 or WP_000645183.1 or SPC_RS09875 or SPC_RS10810 or WP_000152565.1.
- 6-Thioinosine 5-monophosphate + Water + Nicotinamide adenine dinucleotide <=> 6-Thioxanthine 5-monophosphate + proton + Nicotinamide adenine dinucleotide - reduced in the cytosol. 6-thioinosine 5-monophosphate:NAD+ oxidoreductase, encoded by WP_000944174.1.
- ATP + Viomycin <=> ADP + proton + O-Phosphoviomycin in the cytosol. ATP:viomycin O-phosphotransferase, encoded by WP_000002900.1 or SPC_RS21415.